MetaCyc:L-tyrosine degradation I in an organism or community that the file does not name
Subsystem of Model Exported from COBRA Toolbox (emilpaulitz/PCM), a genome-scale metabolic model of an organism or community that the file does not name. It holds 11 reactions and 6 genes.

- alpha-Ketoglutarate, 2-Oxoglutarate + H+, proton + L-Tyrosine + 0.00417876 prot_P0DI07 -> Glutamate + 3-(4-Hydroxyphenyl)pyruvate in the chloroplast. L-tyrosine:2-oxoglutarate aminotransferase (EC 2.6.1.1, 2.6.1.9), encoded by At1g71920. Rhea 15093, 15094; KEGG R00734; MetaNetX MNXR105000.
- Glutamate + 3-(4-Hydroxyphenyl)pyruvate + 0.0225682 prot_P0DI07 -> alpha-Ketoglutarate, 2-Oxoglutarate + H+, proton + L-Tyrosine in the chloroplast. L-tyrosine:2-oxoglutarate aminotransferase (reversible) (EC 2.6.1.1, 2.6.1.9), encoded by At1g71920. Rhea 15093, 15094; KEGG R00734; MetaNetX MNXR105000.
- alpha-Ketoglutarate, 2-Oxoglutarate + H+, proton + L-Tyrosine + 0.00456989 prot_Q9SIE1 -> Glutamate + 3-(4-Hydroxyphenyl)pyruvate in the chloroplast. L-tyrosine:2-oxoglutarate aminotransferase (EC 2.6.1.1, 2.6.1.9), encoded by At2g22250. Rhea 15093, 15094; KEGG R00734; MetaNetX MNXR105000.
- Glutamate + 3-(4-Hydroxyphenyl)pyruvate + 0.0246806 prot_Q9SIE1 -> alpha-Ketoglutarate, 2-Oxoglutarate + H+, proton + L-Tyrosine in the chloroplast. L-tyrosine:2-oxoglutarate aminotransferase (reversible) (EC 2.6.1.1, 2.6.1.9), encoded by At2g22250. Rhea 15093, 15094; KEGG R00734; MetaNetX MNXR105000.
- alpha-Ketoglutarate, 2-Oxoglutarate + H+, proton + L-Tyrosine + 0.00446514 prot_P46248 -> Glutamate + 3-(4-Hydroxyphenyl)pyruvate in the chloroplast. L-tyrosine:2-oxoglutarate aminotransferase (EC 2.6.1.1, 2.6.1.9), encoded by At4g31990. Rhea 15093, 15094; KEGG R00734; MetaNetX MNXR105000.
- Glutamate + 3-(4-Hydroxyphenyl)pyruvate + 0.0241149 prot_P46248 -> alpha-Ketoglutarate, 2-Oxoglutarate + H+, proton + L-Tyrosine in the chloroplast. L-tyrosine:2-oxoglutarate aminotransferase (reversible) (EC 2.6.1.1, 2.6.1.9), encoded by At4g31990. Rhea 15093, 15094; KEGG R00734; MetaNetX MNXR105000.
- alpha-Ketoglutarate, 2-Oxoglutarate + H+, proton + L-Tyrosine + 0.00417876 prot_B9DHD3 -> Glutamate + 3-(4-Hydroxyphenyl)pyruvate in the chloroplast. L-tyrosine:2-oxoglutarate aminotransferase (EC 2.6.1.1, 2.6.1.9), encoded by At5g10330. Rhea 15093, 15094; KEGG R00734; MetaNetX MNXR105000.
- Glutamate + 3-(4-Hydroxyphenyl)pyruvate + 0.0225682 prot_B9DHD3 -> alpha-Ketoglutarate, 2-Oxoglutarate + H+, proton + L-Tyrosine in the chloroplast. L-tyrosine:2-oxoglutarate aminotransferase (reversible) (EC 2.6.1.1, 2.6.1.9), encoded by At5g10330. Rhea 15093, 15094; KEGG R00734; MetaNetX MNXR105000.
- alpha-Ketoglutarate, 2-Oxoglutarate + H+, proton + L-Tyrosine + 0.00438656 prot_P46644 -> Glutamate + 3-(4-Hydroxyphenyl)pyruvate in the chloroplast. L-tyrosine:2-oxoglutarate aminotransferase (EC 2.6.1.1, 2.6.1.9), encoded by At5g11520. Rhea 15093, 15094; KEGG R00734; MetaNetX MNXR105000.
- Glutamate + 3-(4-Hydroxyphenyl)pyruvate + 0.0236905 prot_P46644 -> alpha-Ketoglutarate, 2-Oxoglutarate + H+, proton + L-Tyrosine in the chloroplast. L-tyrosine:2-oxoglutarate aminotransferase (reversible) (EC 2.6.1.1, 2.6.1.9), encoded by At5g11520. Rhea 15093, 15094; KEGG R00734; MetaNetX MNXR105000.
- O2, oxygen + 3-(4-Hydroxyphenyl)pyruvate + 7.53333 prot_P93836 -> Homogentisate + CO2, carbon dioxide in the chloroplast. 4-hydroxyphenylpyruvate:oxygen oxidoreductase (hydroxylating,decarboxylating); 1.13.11.27, encoded by At1g06570. Rhea 16189, 16190; KEGG R02521; MetaNetX MNXR94843.